iJL208 with inactive CHTNDAe (jclachance/iJL208): Glycerophospholipid Metabolism
Organism: an organism or community that the file does not name
5 reactions and 4 genes.

1. Acyl-(acyl carrier protein):phosphate acyltransferase (C18:0) (ACPPAT180)
   H+ + Octadecanoyl-ACP (n-C18:0ACP) + Phosphate => acyl carrier protein + Octadecanoyl-phosphate (n-C18:0)  (cytosol)
   Genes: plsX [Mfl230]

2. Acyl-phosphate:glycerol-3-phosphate acyltransferase (C18:0) (APG3PAT180)
   Glycerol 3-phosphate + Octadecanoyl-phosphate (n-C18:0) => 1-octadecanoyl-sn-glycerol 3-phosphate + H+ + Phosphate  (cytosol)
   Genes: ygiH [Mfl337]

3. 1-octadecanoyl-sn-glycerol 3-phosphate O-acyltransferase (n-C18:0) (AGPAT180), EC 2.3.1.51
   1-octadecanoyl-sn-glycerol 3-phosphate + Octadecanoyl-ACP (n-C18:0ACP) => acyl carrier protein + 1,2-dioctadecanoyl-sn-glycerol 3-phosphate/Phosphatidic acid  (cytosol)
   Genes: Mfl382

4. Phosphatidate phosphatase (PAPA180)
   H2O + 1,2-dioctadecanoyl-sn-glycerol 3-phosphate/Phosphatidic acid <=> 1,2-Diacyl-sn-glycerol + Phosphate  (cytosol)

5. NAD-dependent glycerol-3-phosphate dehydrogenase (G3PD1), EC 1.1.1.8, 1.1.1.94
   Glycerol 3-phosphate + NAD+ <=> Dihydroxyacetone phosphate + H+ + NADH  (cytosol)
   Genes: gpsA [Mfl200]

Genes: plsX, Mfl382, ygiH, gpsA